2026092.4 (emmamglass/bacterialvaginosis_interactions): Selenocompound metabolism
Organism: Bifidobacteriaceae bacterium GH005
4 reactions and 11 genes.
The model file names no subsystems; reactions are grouped by the subsystem or pathway that their identifiers have in BiGG, VMH, KEGG or MetaCyc, so a group may be only a fragment of its pathway.
Gene identifiers with a prefix, such as gva:HMPREF0424_0934, appear to be sequence matches in KEGG and can belong to other species.

1. 5-methyltetrahydropteroyltri-L-glutamate:L-selenohomocysteine Se-methyltransferase, EC 2.1.1.13, 2.1.1.14
   Selenohomocysteine + 5-Methyltetrahydropteroyltri-L-glutamate <=> Selenomethionine + Tetrahydropteroyltri-L-glutamate  (cytosol)
   Genes: gva:HMPREF0424_0934 or daa:AKL17_2636

2. Hydrogen selenide:NADP+ oxidoreductase, EC 1.8.1.-, 1.8.1.9
   Selenite + 3 NADPH + 4 H+ <=> 3 H2O + 3 NADP + Selenide  (cytosol)
   Genes: gva:HMPREF0424_0054 or myv:G155_14230 or sfu:Sfum_3874 or ffa:FFWV33_10370

3. methaneselenol:NADP+ oxidoreductase, EC 1.8.1.9
   Methylselenic acid + 2 NADPH + 3 H+ <=> Methaneselenol + 2 H2O + 2 NADP  (cytosol)
   Genes: gva:HMPREF0424_0054 or myv:G155_14230 or sfu:Sfum_3874 or ffa:FFWV33_10370

4. ATP:selenate adenylyltransferase, EC 2.7.7.4
   Selenate + ATP <=> PPi + Adenylylselenate  (cytosol)
   Genes: pmob:HG718_01310 or gak:X907_0578 or azt:TSH58p_03810 or rpe:RPE_1761 or abq:ABAZ39_06030

Genes: gva:HMPREF0424_0934, daa:AKL17_2636, gva:HMPREF0424_0054, myv:G155_14230, sfu:Sfum_3874, ffa:FFWV33_10370, pmob:HG718_01310, gak:X907_0578, azt:TSH58p_03810, rpe:RPE_1761, abq:ABAZ39_06030